Glutathione metabolism in Lactobacillus reuteri (strain JCM 1112)
Subsystem of Path2Models BMID000000141335, a genome-scale metabolic model of Lactobacillus reuteri (strain JCM 1112). It holds 7 reactions and 10 genes.
The model assigns no subsystems; reactions are grouped by the KEGG pathway of their KEGG reaction, so a group may be only a fragment of its pathway. Arrows are two-way because the pipeline did not curate directions.

1. 6-phospho-D-gluconate:NADP+ 2-oxidoreductase (decarboxylating), EC 1.1.1.-, 1.1.1.44
   CO(2) + D-ribulose 5-phosphate(2-) + NADPH ⇌ 6-phosphonatooxy-D-gluconate + NADP(+)  (intracellular)
   Genes: LAR_1654 or MetaCyc_GHNR_1735_MONOMER
   KEGG R01528

2. D-glucose-6-phosphate:NADP+ 1-oxidoreductase, EC 1.1.1.49
   H(+) + 6-O-phosphono-D-glucono-1,5-lactone + NADPH ⇌ NADP(+) + beta-D-glucose 6-phosphate(2-)  (intracellular)
   Genes: LAR_1653 or MetaCyc_GHNR_1734_MONOMER
   KEGG R00835, R02736

3. glutathione:NADP+ oxidoreductase, EC 1.6.4.2, 1.8.1.7
   H(+) + glutathione disulfide(2-) + NADPH ⇌ NADP(+) + 2 glutathione  (intracellular)
   Genes: LAR_1327
   KEGG R00115

4. gamma-L-glutamyl-L-cysteine:glycine ligase (ADP-forming), EC 6.3.2.3
   H(+) + glutathione + ADP + phosphate ⇌ glycine + ATP + L-gamma-glutamyl-L-cysteinate(1-)  (intracellular)
   Genes: MetaCyc_GHNR_1389_MONOMER
   KEGG R00497

5. L-glutamate:L-cysteine gamma-ligase (ADP-forming), EC 6.3.2.2
   H(+) + L-gamma-glutamyl-L-cysteinate(1-) + ADP + phosphate ⇌ ATP + L-cysteine zwitterion + L-glutamate  (intracellular)
   Genes: LAR_0058 or LAR_1314 or MetaCyc_GHNR_60_MONOMER or MetaCyc_GHNR_1389_MONOMER
   KEGG R00894

6. L-cysteinylglycine dipeptidase, EC 3.4.11.1, 3.4.11.2, 3.4.11.23, 3.4.13.-, 3.4.13.18, 3.4.13.3
   H2O + L-cysteinylglycine ⇌ glycine + L-cysteine zwitterion  (intracellular)
   Genes: LAR_1765
   KEGG R00899

7. R04951, EC 3.4.11.1, 3.4.11.2, 3.4.11.23, 3.4.13.-
   H2O + R-S-Cysteinylglycine ⇌ S-alkyl-L-cysteine + glycine  (intracellular)
   Genes: LAR_1765
   KEGG R04951

Genes: LAR_1654, MetaCyc_GHNR_1735_MONOMER, LAR_1653, MetaCyc_GHNR_1734_MONOMER, LAR_1765, LAR_0058, LAR_1314, MetaCyc_GHNR_60_MONOMER, MetaCyc_GHNR_1389_MONOMER, LAR_1327